Transport, Inner Membrane in an organism or community that the file does not name (part 2 of 3)
Subsystem of AA4 (Toepfer-Lab/C7-maize-syncom), a genome-scale metabolic model of an organism or community that the file does not name. It holds 360 reactions and 338 genes.
The model file names no subsystems; reactions are grouped by the subsystem or pathway that their identifiers have in BiGG, VMH, KEGG or MetaCyc, so a group may be only a fragment of its pathway.

reaction | equation | compartment | EC | gene rule | PMID
GALCTNLt2pp: L-galactonate transport via proton symport (periplasm) | L-Galactonate [periplasm] + H+ [periplasm] → L-Galactonate [cytosol] + H+ [cytosol] | several | - | WP_025203265.1 or WP_079231691.1 | -
GALCTNt2pp: D-galactonate transport via proton symport (periplasm) | D-Galactonate [periplasm] + H+ [periplasm] → D-Galactonate [cytosol] + H+ [cytosol] | several | - | WP_078775102.1 | -
GALCTt2rpp: D-galactarte transport via proton symport, reversible (periplasm) | D-Galactarate [periplasm] + H+ [periplasm] → D-Galactarate [cytosol] + H+ [cytosol] | several | - | WP_020883799.1 or WP_032678819.1 | -
GALTptspp: Galactitol transport via PEP:Pyr PTS (periplasm) | Galactitol [periplasm] + Phosphoenolpyruvate [cytosol] → Galactitol 1-phosphate [cytosol] + Pyruvate [cytosol] | several | - | WP_000487600.1 and WP_049023279.1 | -
GALURt2rpp: D-galacturonate transport via proton symport, reversible (periplasm) | D-Galacturonate [periplasm] + H+ [periplasm] → D-Galacturonate [cytosol] + H+ [cytosol] | several | - | WP_014171725.1 or WP_020884880.1 or WP_020884899.1 or (WP_014172020.1 and WP_014172021.1 and WP_014172022.1) | -
GALabcpp: D-galactose transport via ABC system (periplasm) | ATP [cytosol] + D-Galactose [periplasm] + H2O [cytosol] → ADP [cytosol] + D-Galactose [cytosol] + H+ [cytosol] + Phosphate [cytosol] | several | 3.6.3.17 | (WP_014170905.1 and WP_014170907.1) or (WP_014170907.1 and WP_020883197.1) or (WP_025205793.1 and WP_032681853.1) or (WP_014170905.1 and WP_014170907.1 and WP_020883197.1) or (WP_020882909.1 and WP_020882912.1 and WP_025205793.1) or (WP_020882909.1 and WP_020882912.1 and WP_025205793.1 and WP_032681853.1) | -
GALt2pp: D-galactose transport in via proton symport (periplasm) | D-Galactose [periplasm] + H+ [periplasm] → D-Galactose [cytosol] + H+ [cytosol] | several | - | WP_014171560.1 | -
GAM6Pt6_2pp: D-Glucosamine 6-phosphate transport via phosphate antiport (periplasm) | D-Glucosamine 6-phosphate [periplasm] + 2 Phosphate [cytosol] → D-Glucosamine 6-phosphate [cytosol] + 2 Phosphate [periplasm] | several | - | WP_020882733.1 | -
GAMptspp: D-glucosamine transport via PEP:Pyr PTS (periplasm) | D-Glucosamine [periplasm] + Phosphoenolpyruvate [cytosol] → D-Glucosamine 6-phosphate [cytosol] + Pyruvate [cytosol] | several | - | (WP_000487600.1 and WP_014170598.1) or (WP_000487600.1 and WP_006810994.1 and WP_014170598.1 and WP_014170599.1 and WP_049023279.1) | -
GLCNt2rpp: D-gluconate transport via proton symport, reversible (periplasm) | D-Gluconate [periplasm] + H+ [periplasm] → D-Gluconate [cytosol] + H+ [cytosol] | several | - | WP_014167979.1 or WP_014171973.1 or WP_014171987.1 | -
GLCRt2rpp: D-glucarate transport via proton symport, reversible (periplasm) | D-Glucarate [periplasm] + H+ [periplasm] → D-Glucarate [cytosol] + H+ [cytosol] | several | - | WP_020883799.1 or WP_032678819.1 | -
GLCURt2rpp: D-glucuronate transport via proton symport, reversible (periplasm) | D-Glucuronate [periplasm] + H+ [periplasm] → D-Glucuronate [cytosol] + H+ [cytosol] | several | - | WP_014168273.1 or WP_014171725.1 or WP_020884880.1 or WP_020884899.1 or (WP_014172020.1 and WP_014172021.1 and WP_014172022.1) | -
GLCabcpp: D-glucose transport via ABC system (periplasm) | ATP [cytosol] + D-Glucose [periplasm] + H2O [cytosol] → ADP [cytosol] + D-Glucose [cytosol] + H+ [cytosol] + Phosphate [cytosol] | several | 3.6.3.17 | (WP_014170905.1 and WP_014170907.1) or (WP_014170907.1 and WP_020883197.1) or (WP_014170905.1 and WP_014170907.1 and WP_020883197.1) | -
GLCptspp: D-glucose transport via PEP:Pyr PTS (periplasm) | D-Glucose [periplasm] + Phosphoenolpyruvate [cytosol] → D-Glucose 6-phosphate [cytosol] + Pyruvate [cytosol] | several | - | (WP_000487600.1 and WP_003861316.1) or (WP_000487600.1 and WP_014170598.1) or (WP_000487600.1 and WP_003861316.1 and WP_049023279.1) or (WP_000487600.1 and WP_003861316.1 and WP_079231179.1) or (WP_000487600.1 and WP_003861316.1 and WP_014169582.1 and WP_049023279.1) or (WP_000487600.1 and WP_003861316.1 and WP_014169809.1 and WP_049023279.1) or (WP_000487600.1 and WP_006810994.1 and WP_014170598.1 and WP_014170599.1 and WP_049023279.1) | -
GLCt2pp: D-glucose transport in via proton symport (periplasm) | D-Glucose [periplasm] + H+ [periplasm] → D-Glucose [cytosol] + H+ [cytosol] | several | - | WP_014171560.1 | -
GLNabcpp: L-glutamine transport via ABC system (periplasm) | ATP [cytosol] + L-Glutamine [periplasm] + H2O [cytosol] → ADP [cytosol] + L-Glutamine [cytosol] + H+ [cytosol] + Phosphate [cytosol] | several | 3.6.3.21 | (WP_014169471.1 and WP_079231124.1) or (WP_020884737.1 and WP_025204495.1) or (WP_014169252.1 and WP_014169254.1 and WP_014883108.1) | -
GLUABUTt7pp: 4-aminobutyrate/glutamate antiport (periplasm) | 4-Aminobutanoate [cytosol] + L-Glutamate [periplasm] ⇌ 4-Aminobutanoate [periplasm] + L-Glutamate [cytosol] | several | - | WP_079231486.1 | -
GLUabcpp: L-glutamate transport via ABC system (periplasm) | ATP [cytosol] + L-Glutamate [periplasm] + H2O [cytosol] → ADP [cytosol] + L-Glutamate [cytosol] + H+ [cytosol] + Phosphate [cytosol] | several | 3.6.3.21 | WP_079231125.1 or (WP_014169127.1 and WP_014169128.1 and WP_020884992.1) or (WP_014169127.1 and WP_014169128.1 and WP_020884991.1 and WP_020884992.1) or (WP_014171877.1 and WP_014171880.1 and WP_079231626.1 and WP_079231627.1) | -
GLUt2rpp: L-glutamate transport via proton symport, reversible (periplasm) | L-Glutamate [periplasm] + H+ [periplasm] → L-Glutamate [cytosol] + H+ [cytosol] | several | - | WP_013095082.1 | -
GLUt4pp: Na+/glutamate symport (periplasm) | L-Glutamate [periplasm] + Sodium [periplasm] → L-Glutamate [cytosol] + Sodium [cytosol] | several | - | WP_014168040.1 | -
GLYALDtpp: Glyceraldehyde facilitated diffusion (periplasm) | D-Glyceraldehyde [periplasm] ⇌ D-Glyceraldehyde [cytosol] | several | - | WP_014885705.1 | -
GLYC2Pabcpp: Sn-Glycerol 2-phosphate transport via ABC system (periplasm) | ATP [cytosol] + Glycerol 2-phosphate [periplasm] + H2O [cytosol] → ADP [cytosol] + Glycerol 2-phosphate [cytosol] + H+ [cytosol] + Phosphate [cytosol] | several | - | WP_014171997.1 and WP_014171998.1 and WP_079231607.1 and WP_079231608.1 | -
GLYC3Pabcpp: Sn-Glycerol 3-phosphate transport via ABC system (periplasm) | ATP [cytosol] + Glycerol 3-phosphate [periplasm] + H2O [cytosol] → ADP [cytosol] + Glycerol 3-phosphate [cytosol] + H+ [cytosol] + Phosphate [cytosol] | several | 3.6.3.20 | (WP_032680361.1 and WP_079230932.1 and WP_079231607.1) or (WP_014171997.1 and WP_014171998.1 and WP_079231607.1 and WP_079231608.1) | -
GLYC3Pt6pp: Glycerol-3-phosphate : phosphate antiporter (periplasm) | Glycerol 3-phosphate [periplasm] + Phosphate [cytosol] → Glycerol 3-phosphate [cytosol] + Phosphate [periplasm] | several | - | WP_025203601.1 | -
GLYCAt2rpp: D-glycerate transport via proton symport, reversible (periplasm) | (R)-Glycerate [periplasm] + H+ [periplasm] → (R)-Glycerate [cytosol] + H+ [cytosol] | several | - | WP_020883799.1 or WP_032678819.1 | -
GLYCLTt2rpp: Glycolate transport via proton symport, reversible (periplasm) | Glycolate [periplasm] + H+ [periplasm] → Glycolate [cytosol] + H+ [cytosol] | several | - | WP_020882668.1 | -
GLYCLTt4pp: Glycolate transport via sodium symport (periplasm) | Glycolate [periplasm] + Sodium [periplasm] → Glycolate [cytosol] + Sodium [cytosol] | several | - | WP_014168232.1 | -
GLYCtpp: Glycerol transport via channel (periplasm) | Glycerol [cytosol] ⇌ Glycerol [periplasm] | several | - | WP_014885705.1 (can also be spontaneous) | -
GUAt2pp: Guanine transport in via proton symport (periplasm) | Guanine [periplasm] + H+ [periplasm] → Guanine [cytosol] + H+ [cytosol] | several | - | WP_032679316.1 or WP_079231865.1 | -
GUAtpp: Guanine transport via diffusion (periplasm) | Guanine [periplasm] ⇌ Guanine [cytosol] | several | - | WP_020882835.1 | -
H2Otpp: H2O transport via diffusion (periplasm) | H2O [periplasm] ⇌ H2O [cytosol] | several | - | WP_025204573.1 (can also be spontaneous) | -
H2St1pp: H2s transport (periplasm) | Hydrogen sulfide [cytosol] → Hydrogen sulfide [periplasm] | several | - | none (spontaneous) | -
H2tpp: Hydrogen transport diffusion (periplasm) | Hydrogen [periplasm] ⇌ Hydrogen [cytosol] | several | - | none (spontaneous) | -
HCINNMt2rpp: 3-hydroxycinnamic acid transport via proton symport, reversible (periplasm) | 3-hydroxycinnamic acid [periplasm] + H+ [periplasm] → 3-hydroxycinnamic acid [cytosol] + H+ [cytosol] | several | - | WP_032677632.1 | -
HG2tppi: Mercury  Hg2  transport via diffusion  periplasm to cytoplasm | Mercury charged 2 [periplasm] → Mercury charged 2 [cytosol] | several | - | - | -
HISabcpp: L-histidine transport via ABC system (periplasm) | ATP [cytosol] + H2O [cytosol] + L-Histidine [periplasm] → ADP [cytosol] + H+ [cytosol] + L-Histidine [cytosol] + Phosphate [cytosol] | several | 3.6.3.21 | (WP_014170239.1 and WP_025204230.1) or (WP_008502590.1 and WP_020883126.1 and WP_020883127.1 and WP_020883129.1) or (WP_014171877.1 and WP_014171880.1 and WP_079231626.1 and WP_079231627.1) | -
HISt2rpp: L-histidine reversible transport via proton symport (periplasm) | H+ [periplasm] + L-Histidine [periplasm] → H+ [cytosol] + L-Histidine [cytosol] | several | - | WP_014168651.1 or WP_020884535.1 | -
HOMt2pp: L-homoserineserine efflux via proton symport | H+ [periplasm] + L-Homoserine [cytosol] → H+ [cytosol] + L-Homoserine [periplasm] | several | - | WP_032679213.1 or WP_079231246.1 | -
HPPPNt2rpp: 3-(3-hydroxyphenyl)propionate transport via proton symport, reversible (periplasm) | 3-(3-hydroxy-phenyl)propionate [periplasm] + H+ [periplasm] → 3-(3-hydroxy-phenyl)propionate [cytosol] + H+ [cytosol] | several | - | WP_032677632.1 | -
HXANt2pp: Hypoxanthine transport in via proton symport (periplasm) | H+ [periplasm] + Hypoxanthine [periplasm] → H+ [cytosol] + Hypoxanthine [cytosol] | several | - | WP_079231865.1 | -
HYXNtpp: Hypoxanthine transport (periplasm) | Hypoxanthine [periplasm] ⇌ Hypoxanthine [cytosol] | several | - | WP_020882835.1 | -
ICITtupp: Isocitrate transport periplasm | Isocitrate [periplasm] → Isocitrate [cytosol] | several | - | WP_014170977.1 and WP_014170979.1 and WP_020883153.1 | -
IDONt2rpp: L-idonate transport via proton symport, reversible (periplasm) | H+ [periplasm] + L-Idonate [periplasm] → H+ [cytosol] + L-Idonate [cytosol] | several | 3.6.3 | WP_014167979.1 | -
INDOLEt2pp: Indole transport via proton symport, irreversible (periplasm) | H+ [periplasm] + Indole [periplasm] → H+ [cytosol] + Indole [cytosol] | several | - | WP_020885186.1 or WP_032679304.1 or (WP_020883637.1 and WP_025202897.1) or (WP_025202897.1 and WP_079231629.1) or (WP_020883637.1 and WP_025202897.1 and WP_079231629.1) | -
INDOLEt2rpp: Indole transport via proton symport, reversible (periplasm) | H+ [periplasm] + Indole [periplasm] → H+ [cytosol] + Indole [cytosol] | several | - | WP_025202927.1 | -
ISETACabcpp: Isethionate transport via ABC system (periplasm) | ATP [cytosol] + H2O [cytosol] + Isethionic acid [periplasm] → ADP [cytosol] + H+ [cytosol] + Isethionic acid [cytosol] + Phosphate [cytosol] | several | - | WP_014169870.1 or WP_068794566.1 or WP_079231205.1 or (WP_025204544.1 and WP_079231205.1) or (WP_063156193.1 and WP_079231205.1) or (WP_014168800.1 and WP_014168801.1 and WP_014168802.1) or (WP_025204544.1 and WP_063156193.1 and WP_079231205.1) | -
K2L4Aabcpp: KDO(2)-lipid IV A transport via ABC system (periplasm) | ATP [cytosol] + H2O [cytosol] + KDO(2)-lipid IV(A) [cytosol] → ADP [cytosol] + H+ [cytosol] + KDO(2)-lipid IV(A) [periplasm] + Phosphate [cytosol] | several | - | WP_020884816.1 or WP_047355644.1 | -
LALADGLUtpp: L-alanyl-D-glutamate transport in via proton symport (periplasm) | L-alanine-D-glutamate [periplasm] + H+ [periplasm] → L-alanine-D-glutamate [cytosol] + H+ [cytosol] | several | - | WP_014169796.1 | -
LALALGLUtpp: L-alanyl-L-glutamate transport in via proton symport (periplasm) | L-alanine-L-glutamate [periplasm] + H+ [periplasm] → L-alanine-L-glutamate [cytosol] + H+ [cytosol] | several | - | WP_014169796.1 | -
LCYSTabcpp: L-cysteate transport via ABC system (periplasm) | L-Cysteate [periplasm] + ATP [cytosol] + H2O [cytosol] → L-Cysteate [cytosol] + ADP [cytosol] + H+ [cytosol] + Phosphate [cytosol] | several | - | WP_014169870.1 | -
LIPOt2pp: Lipoate transport via proton symport (periplasm) | H+ [periplasm] + Lipoate [periplasm] → H+ [cytosol] + Lipoate [cytosol] | several | - | - | -
LYXt2pp: L-Lyxose transport via proton symport (periplasm) | H+ [periplasm] + L-Lyxose [periplasm] → H+ [cytosol] + L-Lyxose [cytosol] | several | - | WP_020883962.1 | -
L_LACt2rpp: L-lactate reversible transport via proton symport (periplasm) | H+ [periplasm] + L-Lactate [periplasm] → H+ [cytosol] + L-Lactate [cytosol] | several | - | WP_020882668.1 | -
MALDt2_2pp: D-Malate transport via proton symport (2 H) (periplasm) | 2 H+ [periplasm] + D-Malate [periplasm] → 2 H+ [cytosol] + D-Malate [cytosol] | several | - | WP_014172087.1 | -
MALTHXabcpp: Maltohexaose transport via ABC system (periplasm) | ATP [cytosol] + H2O [cytosol] + Maltohexaose [periplasm] → ADP [cytosol] + H+ [cytosol] + Maltohexaose [cytosol] + Phosphate [cytosol] | several | - | (WP_014168193.1 and WP_020882849.1 and WP_032681288.1) or (WP_014168193.1 and WP_014168196.1 and WP_020882849.1 and WP_020882850.1) | -
MALTPTabcpp: Maltopentaose transport via ABC system (periplasm) | ATP [cytosol] + H2O [cytosol] + Maltopentaose [periplasm] → ADP [cytosol] + H+ [cytosol] + Maltopentaose [cytosol] + Phosphate [cytosol] | several | - | (WP_014168193.1 and WP_020882849.1 and WP_032681288.1) or (WP_014168193.1 and WP_014168196.1 and WP_020882849.1 and WP_020882850.1) | -
MALTTRabcpp: Maltotriose transport via ABC system (periplasm) | ATP [cytosol] + H2O [cytosol] + Maltotriose [periplasm] → ADP [cytosol] + H+ [cytosol] + Maltotriose [cytosol] + Phosphate [cytosol] | several | 3.6.3 | (WP_014168193.1 and WP_020882849.1 and WP_032681288.1) or (WP_014168193.1 and WP_014168196.1 and WP_020882849.1 and WP_020882850.1) | -
MALTTTRabcpp: Maltotetraose transport via ABC system (periplasm) | ATP [cytosol] + H2O [cytosol] + Maltotetraose [periplasm] → ADP [cytosol] + H+ [cytosol] + Maltotetraose [cytosol] + Phosphate [cytosol] | several | 3.6.3 | (WP_014168193.1 and WP_020882849.1 and WP_032681288.1) or (WP_014168193.1 and WP_014168196.1 and WP_020882849.1 and WP_020882850.1) | -
MALTabcpp: Maltose transport via ABC system (periplasm) | ATP [cytosol] + H2O [cytosol] + Maltose [periplasm] → ADP [cytosol] + H+ [cytosol] + Maltose [cytosol] + Phosphate [cytosol] | several | 3.6.3.19 | (WP_014168193.1 and WP_020882849.1 and WP_032681288.1) or (WP_014168193.1 and WP_014168196.1 and WP_020882849.1 and WP_020882850.1) | -
MALTptspp: Maltose transport via PEP:Pyr PTS (periplasm) | Maltose [periplasm] + Phosphoenolpyruvate [cytosol] → Maltose 6'-phosphate [cytosol] + Pyruvate [cytosol] | several | - | (WP_000487600.1 and WP_003861316.1) or (WP_000487600.1 and WP_003861316.1 and WP_049023279.1) or (WP_000487600.1 and WP_003861316.1 and WP_014169809.1 and WP_049023279.1) | -
MALt2_2pp: Malate transport via proton symport (2 H) (periplasm) | 2 H+ [periplasm] + L-Malate [periplasm] → 2 H+ [cytosol] + L-Malate [cytosol] | several | - | WP_014172087.1 | -
MALt2_3pp: Malate transport via proton symport (3 H) (periplasm) | 3 H+ [periplasm] + L-Malate [periplasm] → 3 H+ [cytosol] + L-Malate [cytosol] | several | - | WP_006178930.1 or WP_079230839.1 | -
MAN6Pt6_2pp: Mannose-6-phosphate transport via phosphate antiport (periplasm) | D-Mannose 6-phosphate [periplasm] + 2 Phosphate [cytosol] → D-Mannose 6-phosphate [cytosol] + 2 Phosphate [periplasm] | several | - | WP_020882733.1 | -
MANGLYCptspp: 2-O-alpha-mannosyl-D-glycerate transport via PEP:Pyr PTS (periplasm) | Phosphoenolpyruvate [cytosol] + 2(alpha-D-Mannosyl)-D-glycerate [periplasm] → 2(alpha-D-Mannosyl-6-phosphate)-D-glycerate [cytosol] + Pyruvate [cytosol] | several | - | WP_000487600.1 and WP_049023279.1 and WP_050737378.1 | -
MANptspp: D-mannose transport via PEP:Pyr PTS (periplasm) | D-Mannose [periplasm] + Phosphoenolpyruvate [cytosol] → D-Mannose 6-phosphate [cytosol] + Pyruvate [cytosol] | several | - | (WP_000487600.1 and WP_014170598.1) or (WP_000487600.1 and WP_006810994.1 and WP_014170598.1 and WP_014170599.1 and WP_049023279.1) | -
MEOHtrpp: Methanol reversible transport via diffusion (periplasm) | Methanol [periplasm] ⇌ Methanol [cytosol] | several | - | none (spontaneous) | -
METDabcpp: D-methionine transport via ABC system (periplasm) | ATP [cytosol] + H2O [cytosol] + D-Methionine [periplasm] → ADP [cytosol] + H+ [cytosol] + D-Methionine [cytosol] + Phosphate [cytosol] | several | - | WP_014172013.1 or (WP_014168730.1 and WP_014172013.1) or (WP_014168731.1 and WP_070532974.1) or (WP_014168730.1 and WP_014168731.1 and WP_070532974.1) | -
METGLCURt2pp: 1-O-methyl-Beta-D-glucuronate transport via proton symport (periplasm) | H+ [periplasm] + 1-O-methyl-Beta-D-glucuronate [periplasm] → H+ [cytosol] + 1-O-methyl-Beta-D-glucuronate [cytosol] | several | - | WP_079230842.1 | -
METSOX2abcpp: L-methionine R-oxide transport via ABC system (periplasm) | ATP [cytosol] + H2O [cytosol] + L-methionine-R-sulfoxide [periplasm] → ADP [cytosol] + H+ [cytosol] + L-methionine-R-sulfoxide [cytosol] + Phosphate [cytosol] | several | - | - | -
MGt2pp: Magnesium transport in via proton symport (periplasm) | H+ [periplasm] + Magnesium [periplasm] → H+ [cytosol] + Magnesium [cytosol] | several | - | WP_014170313.1 | -
MMETt2pp: S-methylmethionine permease (periplasm) | H+ [periplasm] + S-Methyl-L-methionine [periplasm] → H+ [cytosol] + S-Methyl-L-methionine [cytosol] | several | - | WP_025205021.1 | -
MNLptspp: Mannitol transport via PEP:Pyr PTS (periplasm) | D-Mannitol [periplasm] + Phosphoenolpyruvate [cytosol] → D-Mannitol 1-phosphate [cytosol] + Pyruvate [cytosol] | several | - | WP_000487600.1 or (WP_000487600.1 and WP_025203579.1 and WP_049023279.1) or (WP_000487600.1 and WP_044866017.1 and WP_049023279.1) or (WP_000487600.1 and WP_014171343.1 and WP_014171344.1 and WP_041162835.1 and WP_049023279.1) | -
MSO3abcpp: Methanesulfonate transport via ABC system (periplasm) | ATP [cytosol] + H2O [cytosol] + Methanesulfonate [periplasm] → ADP [cytosol] + H+ [cytosol] + Methanesulfonate [cytosol] + Phosphate [cytosol] | several | - | WP_014169870.1 or WP_068794566.1 or WP_079231205.1 or (WP_025204544.1 and WP_079231205.1) or (WP_063156193.1 and WP_079231205.1) or (WP_025204544.1 and WP_063156193.1 and WP_079231205.1) | -
M_XYLtpp: Passive diffusion | M-Xylene [periplasm] ⇌ M-Xylene [cytosol] | several | - | - | -
NACt1pp: Nicotinic acid transport via proton symport  periplasm | H+ [periplasm] + Nicotinate [periplasm] → H+ [cytosol] + Nicotinate [cytosol] | several | - | - | -
NH4t3pp: Ammonia transport out via proton antiport | H+ [periplasm] + Ammonium [cytosol] → H+ [cytosol] + Ammonium [periplasm] | several | - | WP_014170573.1 | -
NI2t4pp: Nickel transport out via antiport (periplasm) | H+ [periplasm] + Potassium [periplasm] + Nickel [cytosol] → H+ [cytosol] + Potassium [cytosol] + Nickel [periplasm] | several | - | WP_079231068.1 | -
NMNPtpp: NMN permease (periplasm) | NMN [periplasm] → NMN [cytosol] | several | - | WP_020884957.1 | -
NO3abcpp: Nitrate transport via ABC system (periplasm) | ATP [cytosol] + H2O [cytosol] + Nitrate [periplasm] → ADP [cytosol] + H+ [cytosol] + Nitrate [cytosol] + Phosphate [cytosol] | several | 3.6.3.26 | WP_014169870.1 or (WP_025203917.1 and WP_050736926.1) or (WP_032681129.1 and WP_050736926.1) or (WP_014169870.1 and WP_025203917.1 and WP_050736926.1) or (WP_014169870.1 and WP_032681129.1 and WP_050736926.1) or (WP_014170482.1 and WP_025203917.1 and WP_050736926.1) or (WP_014170482.1 and WP_032681129.1 and WP_050736926.1) or (WP_014169870.1 and WP_014170482.1 and WP_025203917.1 and WP_050736926.1) or (WP_014169870.1 and WP_014170482.1 and WP_032681129.1 and WP_050736926.1) | -
NO3t2pp: Nitrate transport in via proton symport (periplasm) | H+ [periplasm] + Nitrate [periplasm] → H+ [cytosol] + Nitrate [cytosol] | several | - | WP_020885177.1 | -
OAAt2_2pp: Oxaloacetate transport via proton symport 2 H  periplasm | 2 H+ [periplasm] + Oxaloacetate [periplasm] → 2 H+ [cytosol] + Oxaloacetate [cytosol] | several | - | WP_014172087.1 | -
OROTt2_2pp: Orotate transport via proton symport (2 H) (periplasm) | 2 H+ [periplasm] + Orotate [periplasm] → 2 H+ [cytosol] + Orotate [cytosol] | several | - | WP_014172087.1 | -
PA120abcpp: Phosphatidate transport via ABC system (n-C12:0, periplasm) | ATP [cytosol] + H2O [cytosol] + 1,2-didodecanoyl-sn-glycerol 3-phosphate [cytosol] → ADP [cytosol] + H+ [cytosol] + 1,2-didodecanoyl-sn-glycerol 3-phosphate [periplasm] + Phosphate [cytosol] | several | - | WP_020884816.1 or WP_047355644.1 | -
PA140abcpp: Phosphatidate transport via ABC system (n-C14:0, periplasm) | ATP [cytosol] + H2O [cytosol] + 1,2-ditetradecanoyl-sn-glycerol 3-phosphate [cytosol] → ADP [cytosol] + H+ [cytosol] + 1,2-ditetradecanoyl-sn-glycerol 3-phosphate [periplasm] + Phosphate [cytosol] | several | - | WP_020884816.1 or WP_047355644.1 | -
PA141abcpp: Phosphatidate transport via ABC system (n-C14:1, periplasm) | ATP [cytosol] + H2O [cytosol] + 1,2-ditetradec-7-enoyl-sn-glycerol 3-phosphate [cytosol] → ADP [cytosol] + H+ [cytosol] + 1,2-ditetradec-7-enoyl-sn-glycerol 3-phosphate [periplasm] + Phosphate [cytosol] | several | - | WP_020884816.1 or WP_047355644.1 | -
PA160abcpp: Phosphatidate transport via ABC system (n-C16:0, periplasm) | ATP [cytosol] + H2O [cytosol] + 1,2-dihexadecanoyl-sn-glycerol 3-phosphate [cytosol] → ADP [cytosol] + H+ [cytosol] + 1,2-dihexadecanoyl-sn-glycerol 3-phosphate [periplasm] + Phosphate [cytosol] | several | - | WP_020884816.1 or WP_047355644.1 | -
PA161abcpp: Phosphatidate transport via ABC system (n-C16:1, periplasm) | ATP [cytosol] + H2O [cytosol] + 1,2-dihexadec-9-enoyl-sn-glycerol 3-phosphate [cytosol] → ADP [cytosol] + H+ [cytosol] + 1,2-dihexadec-9-enoyl-sn-glycerol 3-phosphate [periplasm] + Phosphate [cytosol] | several | - | WP_020884816.1 or WP_047355644.1 | -
PA180abcpp: Phosphatidate transport via ABC system (n-C18:0, periplasm) | ATP [cytosol] + H2O [cytosol] + 1,2-dioctadecanoyl-sn-glycerol 3-phosphate [cytosol] → ADP [cytosol] + H+ [cytosol] + 1,2-dioctadecanoyl-sn-glycerol 3-phosphate [periplasm] + Phosphate [cytosol] | several | - | WP_020884816.1 or WP_047355644.1 | -
PA181abcpp: Phosphatidate transport via ABC system (n-C18:1, periplasm) | ATP [cytosol] + H2O [cytosol] + 1,2-dioctadec-11-enoyl-sn-glycerol 3-phosphate [cytosol] → ADP [cytosol] + H+ [cytosol] + 1,2-dioctadec-11-enoyl-sn-glycerol 3-phosphate [periplasm] + Phosphate [cytosol] | several | - | WP_020884816.1 or WP_047355644.1 | -
PE120abcpp: Phosphatidylethanolamine transport via ABC system (n-C12:0, periplasm) | ATP [cytosol] + H2O [cytosol] + Phosphatidylethanolamine (didodecanoyl, n-C12:0) [cytosol] → ADP [cytosol] + H+ [cytosol] + Phosphatidylethanolamine (didodecanoyl, n-C12:0) [periplasm] + Phosphate [cytosol] | several | - | WP_020884816.1 or WP_047355644.1 | -
PE140abcpp: Phosphatidylethanolamine transport via ABC system (n-C14:0, periplasm) | ATP [cytosol] + H2O [cytosol] + Phosphatidylethanolamine (ditetradecanoyl, n-C14:0) [cytosol] → ADP [cytosol] + H+ [cytosol] + Phosphatidylethanolamine (ditetradecanoyl, n-C14:0) [periplasm] + Phosphate [cytosol] | several | - | WP_020884816.1 or WP_047355644.1 | -
PE141abcpp: Phosphatidylethanolamine transport via ABC system (n-C14:1, periplasm) | ATP [cytosol] + H2O [cytosol] + Phosphatidylethanolamine (ditetradec-7-enoyl, n-C14:1) [cytosol] → ADP [cytosol] + H+ [cytosol] + Phosphatidylethanolamine (ditetradec-7-enoyl, n-C14:1) [periplasm] + Phosphate [cytosol] | several | - | WP_020884816.1 or WP_047355644.1 | -
PE160abcpp: Phosphatidylethanolamine transport via ABC system (n-C16:0, periplasm) | ATP [cytosol] + H2O [cytosol] + Phosphatidylethanolamine (dihexadecanoyl, n-C16:0) [cytosol] → ADP [cytosol] + H+ [cytosol] + Phosphatidylethanolamine (dihexadecanoyl, n-C16:0) [periplasm] + Phosphate [cytosol] | several | - | WP_020884816.1 or WP_047355644.1 | -
PE161abcpp: Phosphatidylethanolamine transport via ABC system (n-C16:1, periplasm) | ATP [cytosol] + H2O [cytosol] + Phosphatidylethanolamine (dihexadec-9enoyl, n-C16:1) [cytosol] → ADP [cytosol] + H+ [cytosol] + Phosphatidylethanolamine (dihexadec-9enoyl, n-C16:1) [periplasm] + Phosphate [cytosol] | several | - | WP_020884816.1 or WP_047355644.1 | -
PE180abcpp: Phosphatidylethanolamine transport via ABC system (n-C18:0, periplasm) | ATP [cytosol] + H2O [cytosol] + Phosphatidylethanolamine (dioctadecanoyl, n-C18:0) [cytosol] → ADP [cytosol] + H+ [cytosol] + Phosphatidylethanolamine (dioctadecanoyl, n-C18:0) [periplasm] + Phosphate [cytosol] | several | - | WP_020884816.1 or WP_047355644.1 | -
PE181abcpp: Phosphatidylethanolamine transport via ABC system (n-C18:1, periplasm) | ATP [cytosol] + H2O [cytosol] + Phosphatidylethanolamine (dioctadec-11-enoyl, n-C18:1) [cytosol] → ADP [cytosol] + H+ [cytosol] + Phosphatidylethanolamine (dioctadec-11-enoyl, n-C18:1) [periplasm] + Phosphate [cytosol] | several | - | WP_020884816.1 or WP_047355644.1 | -
PG120abcpp: Phosphatidylglycerol transport via ABC system (n-C12:0, periplasm) | ATP [cytosol] + H2O [cytosol] + Phosphatidylglycerol (didodecanoyl, n-C12:0) [cytosol] → ADP [cytosol] + H+ [cytosol] + Phosphatidylglycerol (didodecanoyl, n-C12:0) [periplasm] + Phosphate [cytosol] | several | - | WP_020884816.1 or WP_047355644.1 | -
PG140abcpp: Phosphatidylglycerol transport via ABC system (n-C14:0, periplasm) | ATP [cytosol] + H2O [cytosol] + Phosphatidylglycerol (ditetradecanoyl, n-C14:0) [cytosol] → ADP [cytosol] + H+ [cytosol] + Phosphatidylglycerol (ditetradecanoyl, n-C14:0) [periplasm] + Phosphate [cytosol] | several | - | WP_020884816.1 or WP_047355644.1 | -
PG141abcpp: Phosphatidylglycerol transport via ABC system (n-C14:1, periplasm) | ATP [cytosol] + H2O [cytosol] + Phosphatidylglycerol (ditetradec-7-enoyl, n-C14:1) [cytosol] → ADP [cytosol] + H+ [cytosol] + Phosphatidylglycerol (ditetradec-7-enoyl, n-C14:1) [periplasm] + Phosphate [cytosol] | several | - | WP_020884816.1 or WP_047355644.1 | -
PG160abcpp: Phosphatidylglycerol transport via ABC system (n-C16:0, periplasm) | ATP [cytosol] + H2O [cytosol] + Phosphatidylglycerol (dihexadecanoyl, n-C16:0) [cytosol] → ADP [cytosol] + H+ [cytosol] + Phosphatidylglycerol (dihexadecanoyl, n-C16:0) [periplasm] + Phosphate [cytosol] | several | - | WP_020884816.1 or WP_047355644.1 | -
PG161abcpp: Phosphatidylglycerol transport via ABC system (n-C16:1, periplasm) | ATP [cytosol] + H2O [cytosol] + Phosphatidylglycerol (dihexadec-9-enoyl, n-C16:1) [cytosol] → ADP [cytosol] + H+ [cytosol] + Phosphatidylglycerol (dihexadec-9-enoyl, n-C16:1) [periplasm] + Phosphate [cytosol] | several | - | WP_020884816.1 or WP_047355644.1 | -
PG180abcpp: Phosphatidylglycerol transport via ABC system (n-C18:0, periplasm) | ATP [cytosol] + H2O [cytosol] + Phosphatidylglycerol (dioctadecanoyl, n-C18:0) [cytosol] → ADP [cytosol] + H+ [cytosol] + Phosphatidylglycerol (dioctadecanoyl, n-C18:0) [periplasm] + Phosphate [cytosol] | several | - | WP_020884816.1 or WP_047355644.1 | -
PG181abcpp: Phosphatidylglycerol transport via ABC system (n-C18:1, periplasm) | ATP [cytosol] + H2O [cytosol] + Phosphatidylglycerol (dioctadec-11-enoyl, n-C18:1) [cytosol] → ADP [cytosol] + H+ [cytosol] + Phosphatidylglycerol (dioctadec-11-enoyl, n-C18:1) [periplasm] + Phosphate [cytosol] | several | - | WP_020884816.1 or WP_047355644.1 | -
PGP120abcpp: Phosphatidylglycerophosphate transport via ABC system (n-C12:0, periplasm) | ATP [cytosol] + H2O [cytosol] + Phosphatidylglycerophosphate (didodecanoyl, n-C12:0) [cytosol] → ADP [cytosol] + H+ [cytosol] + Phosphatidylglycerophosphate (didodecanoyl, n-C12:0) [periplasm] + Phosphate [cytosol] | several | - | WP_020884816.1 or WP_047355644.1 | -
PGP140abcpp: Phosphatidylglycerophosphate transport via ABC system (n-C14:0, periplasm) | ATP [cytosol] + H2O [cytosol] + Phosphatidylglycerophosphate (ditetradecanoyl, n-C14:0) [cytosol] → ADP [cytosol] + H+ [cytosol] + Phosphatidylglycerophosphate (ditetradecanoyl, n-C14:0) [periplasm] + Phosphate [cytosol] | several | - | WP_020884816.1 or WP_047355644.1 | -
PGP141abcpp: Phosphatidylglycerophosphate transport via ABC system (n-C14:1, periplasm) | ATP [cytosol] + H2O [cytosol] + Phosphatidylglycerophosphate (ditetradec-7-enoyl, n-C14:1) [cytosol] → ADP [cytosol] + H+ [cytosol] + Phosphatidylglycerophosphate (ditetradec-7-enoyl, n-C14:1) [periplasm] + Phosphate [cytosol] | several | - | WP_020884816.1 or WP_047355644.1 | -
PGP160abcpp: Phosphatidylglycerophosphate transport via ABC system (n-C16:0, periplasm) | ATP [cytosol] + H2O [cytosol] + Phosphatidylglycerophosphate (dihexadecanoyl, n-C16:0) [cytosol] → ADP [cytosol] + H+ [cytosol] + Phosphatidylglycerophosphate (dihexadecanoyl, n-C16:0) [periplasm] + Phosphate [cytosol] | several | - | WP_020884816.1 or WP_047355644.1 | -
PGP161abcpp: Phosphatidylglycerophosphate transport via ABC system (n-C16:1, periplasm) | ATP [cytosol] + H2O [cytosol] + Phosphatidylglycerophosphate (dihexadec-9-enoyl, n-C16:1) [cytosol] → ADP [cytosol] + H+ [cytosol] + Phosphatidylglycerophosphate (dihexadec-9-enoyl, n-C16:1) [periplasm] + Phosphate [cytosol] | several | - | WP_020884816.1 or WP_047355644.1 | -
PGP180abcpp: Phosphatidylglycerophosphate transport via ABC system (n-C18:0, periplasm) | ATP [cytosol] + H2O [cytosol] + Phosphatidylglycerophosphate (dioctadecanoyl, n-C18:0) [cytosol] → ADP [cytosol] + H+ [cytosol] + Phosphatidylglycerophosphate (dioctadecanoyl, n-C18:0) [periplasm] + Phosphate [cytosol] | several | - | WP_020884816.1 or WP_047355644.1 | -
PGP181abcpp: Phosphatidylglycerophosphate transport via ABC system (n-C18:1, periplasm) | ATP [cytosol] + H2O [cytosol] + Phosphatidylglycerophosphate (dioctadec-11-enoyl, n-C18:1) [cytosol] → ADP [cytosol] + H+ [cytosol] + Phosphatidylglycerophosphate (dioctadec-11-enoyl, n-C18:1) [periplasm] + Phosphate [cytosol] | several | - | WP_020884816.1 or WP_047355644.1 | -
PHEME2abcpp: Protoheme transport via ABC system  periplasm to cytosol | ATP [cytosol] + H2O [cytosol] + Protoheme [periplasm] → ADP [cytosol] + H+ [cytosol] + Protoheme [cytosol] + Phosphate [cytosol] | several | - | WP_020884394.1 and WP_079231136.1 and WP_079231137.1 | -